blankName (saracardoso/Metabolic_Models): Drug metabolism (part 4 of 4)
Organism: Homo sapiens
572 reactions and 55 genes.

426. passive diffusion of atorvastatin lactone into hepatocytes
   atorvastatin-lactone [extracellular] ⇌ atorvastatin-lactone [cytosol]
   Evidence: PMID 21710988, 14531725

427. efflux of atorvastatin lactone by P-gp from the enterocytes into lumen, EC 3.6.3.44
   ATP [cytosol] + H2O [cytosol] + atorvastatin-lactone [cytosol] → ADP [cytosol] + H+ [cytosol] + Pi [cytosol] + atorvastatin-lactone [extracellular]
   Genes: ABCB1
   Evidence: PMID 15616150 Closed in the default model.

428. uptake of atorvastatin-lactone into hepatocytes
   HCO3- [cytosol] + atorvastatin-lactone [extracellular] → HCO3- [extracellular] + atorvastatin-lactone [cytosol]
   Genes: SLCO1B1 or SLCO2B1 Closed in the default model.

429. ATVLACitr
   atorvastatin-lactone [cytosol] → atorvastatin-lactone [endoplasmic reticulum] Closed in the default model.

430. passive diffusion of atorvastatin into enterocytes
   atorvastatin-acid [extracellular] → atorvastatin-acid [cytosol]
   Evidence: PMID 21710988, 14531725 Closed in the default model.

431. excretion of carboxy-gliclazide into bile
   ATP [cytosol] + H2O [cytosol] + carboxy-gliclazide [cytosol] → ADP [cytosol] + H+ [cytosol] + Pi [cytosol] + carboxy-gliclazide [extracellular]
   Evidence: PMID 1794262 Closed in the default model.

432. oxidation of methyl-hydroxy-gliclazide to carboxy-gliclazide in hepatocytes
   O2 + Methyl-hydroxy-gliclazide → H+ + H2O + carboxy-gliclazide  (endoplasmic reticulum)
   Evidence: PMID 18204476, 1794262, 17517049, 8825191, 3984386 Closed in the default model.

433. CRGLZitr
   carboxy-gliclazide [endoplasmic reticulum] → carboxy-gliclazide [cytosol] Closed in the default model.

434. excretion of carboxy-gliclazide into hepatic vein
   carboxy-gliclazide [cytosol] → carboxy-gliclazide [extracellular]
   Evidence: PMID 8825191 Closed in the default model.

435. hydroxylation of cerivastatin-M1 to M24 in hepatocytes, EC 1.14.14.1, 1.14.13.-
   H+ + NADPH + O2 + cerivastatin-M1 → H2O + NADP+ + cerivastatin-M24  (endoplasmic reticulum)
   Genes: CYP2C8 or CYP3A4
   Evidence: PMID 10976657, 12433802, 9172950, 10976657, 20739906, 9804052, 11129127 Closed in the default model.

436. CRVSM24itr
   cerivastatin-M24 [endoplasmic reticulum] → cerivastatin-M24 [cytosol] Closed in the default model.

437. efflux of cerivastatin-M24 into bile
   ATP [cytosol] + H2O [cytosol] + cerivastatin-M24 [cytosol] → ADP [cytosol] + H+ [cytosol] + Pi [cytosol] + cerivastatin-M24 [extracellular]
   Genes: ABCG2 Closed in the default model.

438. exit of cerivastatin-M24 into hepatic vein
   cerivastatin-M24 [cytosol] → cerivastatin-M24 [extracellular]
   Evidence: PMID 10976657 Closed in the default model.

439. exit of cerivastatin-M1 into hepatic vein
   cerivastatin-M1 [cytosol] → cerivastatin-M1 [extracellular]
   Evidence: PMID 10976657 Closed in the default model.

440. demethylation of cerivastatin-M23 to M24 in hepatocytes, EC 1.14.14.1, 1.14.13.-
   2 H+ + NADPH + O2 + SAH + cerivastatin-M23 → H2O2 + NADP+ + SAM + cerivastatin-M24  (endoplasmic reticulum)
   Genes: CYP2C8 or CYP3A4
   Evidence: PMID 10976657, 12433802, 9172950, 10976657, 20739906, 9804052, 11129127 Closed in the default model.

441. cerivastatin uptake by hepatocytes by active transport
   ATP [cytosol] + H2O [cytosol] + cerivastatin [extracellular] → ADP [cytosol] + H+ [cytosol] + Pi [cytosol] + cerivastatin [cytosol]
   Evidence: PMID 10976657 Closed in the default model.

442. efflux of cerivastatin by P-gp or BCRP from the enterocytes into lumen, EC 3.6.3.44
   ATP [cytosol] + H2O [cytosol] + cerivastatin [cytosol] → ADP [cytosol] + H+ [cytosol] + Pi [cytosol] + cerivastatin [extracellular]
   Genes: ABCB1 or ABCG2
   Evidence: PMID 20103563 Closed in the default model.

443. cerivastatin uptake by enterocytes
   cerivastatin [extracellular] → cerivastatin [cytosol]
   Evidence: PMID 10976657 Closed in the default model.

444. CRVSitr
   cerivastatin [cytosol] → cerivastatin [endoplasmic reticulum] Closed in the default model.

445. demethylation of cerivastatin to M1 in hepatocytes, EC 1.14.14.1, 1.14.13.-
   2 H+ + NADPH + O2 + SAH + cerivastatin → H2O2 + NADP+ + SAM + cerivastatin-M1  (endoplasmic reticulum)
   Genes: CYP2C8 or CYP3A4
   Evidence: PMID 12433802, 9172950, 10976657, 20739906, 9804052, 11129127 Closed in the default model.

446. glucuronidation of cerivastatin-M1, EC 2.4.1.17
   UDP-glucuronate + cerivastatin-M1 → H+ + UDP + cerivastatin-M1-glucuronide  (endoplasmic reticulum)
   Genes: UGT1A1 or UGT1A3
   Evidence: PMID 9172950, 11950779, 15801541

447. beta-glucuronidase of cerivastatin-M1-glucuronide to M1 form, EC 3.2.1.31
   H2O + cerivastatin-M1-glucuronide → glucuronate + cerivastatin-M1  (endoplasmic reticulum)
   Genes: GUSB
   Evidence: PMID 9172950, 11950779, 15801541

448. spontaneous conversion of glucuronide to cerivastatin-M22 in hepatocytes
   SAM + cerivastatin-M1-glucuronide → glucuronate + H+ + SAH + cerivastatin-M22  (endoplasmic reticulum)
   Evidence: PMID 9172950, 11950779, 15801541 Closed in the default model.

449. CRVSM22itr
   cerivastatin-M22 [endoplasmic reticulum] → cerivastatin-M22 [cytosol] Closed in the default model.

450. de-lactonization of cerivastatin-M22 to cerivastatin-M1 in hepatocytes
   H+ + H2O + SAH + cerivastatin-M22 → SAM + cerivastatin-M1  (cytosol)
   Evidence: PMID 9172950, 11950779, 15801541 Closed in the default model.

451. efflux of cerivastatin-M1 into bile
   ATP [cytosol] + H2O [cytosol] + cerivastatin-M1 [cytosol] → ADP [cytosol] + H+ [cytosol] + Pi [cytosol] + cerivastatin-M1 [extracellular]
   Genes: ABCG2 Closed in the default model.

452. hydroxylation of cerivastatin to M23 in hepatocytes, EC 1.14.14.1
   H+ + NADPH + O2 + cerivastatin → H2O + NADP+ + cerivastatin-M23  (endoplasmic reticulum)
   Genes: CYP2C8
   Evidence: PMID 12433802, 9172950, 10976657, 20739906, 9804052, 11129127 Closed in the default model.

453. glucuronidation of cerivastatin-M23, EC 2.4.1.17
   UDP-glucuronate + cerivastatin-M23 → H+ + UDP + cerivastatin-M23-glucuronide  (endoplasmic reticulum)
   Genes: UGT1A1 or UGT1A3
   Evidence: PMID 9172950, 11950779, 15801541

454. beta-glucuronidase of cerivastatin-M23-glucuronide to M23 form, EC 3.2.1.31
   H2O + cerivastatin-M23-glucuronide → glucuronate + cerivastatin-M23  (endoplasmic reticulum)
   Genes: GUSB
   Evidence: PMID 9172950, 11950779, 15801541

455. spontaneous conversion of glucuronide to cerivastatin-M31 in hepatocytes
   SAM + cerivastatin-M23-glucuronide → glucuronate + H+ + SAH + cerivastatin-M31  (endoplasmic reticulum)
   Evidence: PMID 9172950, 11950779, 15801541 Closed in the default model.

456. cerivastatin uptake by hepatocytes
   HCO3- [cytosol] + cerivastatin [extracellular] → HCO3- [extracellular] + cerivastatin [cytosol]
   Genes: SLCO1B1 Closed in the default model.

457. uptake of cyclosporine by the enterocytes
   cyclosporine [extracellular] → cyclosporine [cytosol]
   Evidence: PMID 1540489 Closed in the default model.

458. efflux of cyclosporine by P-gp from the enterocytes into lumen, EC 3.6.3.44
   ATP [cytosol] + H2O [cytosol] + cyclosporine [cytosol] → ADP [cytosol] + H+ [cytosol] + Pi [cytosol] + cyclosporine [extracellular]
   Genes: ABCB1
   Evidence: PMID 20103563 Closed in the default model.

459. CSAitr
   cyclosporine [cytosol] → cyclosporine [endoplasmic reticulum] Closed in the default model.

460. formation of deoxy-fluvastatin-dinor, EC 1.3.3.6, 4.2.1.17, 1.1.1.35, 2.3.1.16
   CoA + H2O + NAD+ + fluvastatin → acetyl-CoA + H+ + H2O2 + NADH + deoxy-fluvastatin-dinor  (peroxisome)
   Genes: ACAA1 or EHHADH or HSD17B4 or ACOX1
   Evidence: PMID 9804052, 8104114 Closed in the default model.

461. oxidation of fluvastatin to N-desisopropyl-fluvastatin in hepatocytes, EC 1.14.13.-
   4 H+ + NADPH + O2 + 3 SAH + fluvastatin → H2O2 + NADP+ + 3 SAM + N-desisopropyl-fluvastatin  (endoplasmic reticulum)
   Genes: CYP2C9
   Evidence: PMID 10064574, 11368292, 8104114, 9804052 Closed in the default model.

462. excretion of dehydro-gliclazide into bile
   ATP [cytosol] + H2O [cytosol] + dehydro-gliclazide [cytosol] → ADP [cytosol] + H+ [cytosol] + Pi [cytosol] + dehydro-gliclazide [extracellular]
   Evidence: PMID 1794262 Closed in the default model.

463. dehydrogenation of gliclazide to dehydro-gliclazide in hepatocytes
   NADP+ + Gliclazide → H+ + NADPH + dehydro-gliclazide  (cytosol)
   Evidence: PMID 8825191 Closed in the default model.

464. excretion of dehydro-gliclazide into hepatic vein
   dehydro-gliclazide [cytosol] → dehydro-gliclazide [extracellular]
   Evidence: PMID 8825191 Closed in the default model.

465. oxidation of pravastatin to desacyl pravastatin in hepatocytes, EC 1.14.13.-
   6 H+ + NADPH + 5 SAH + pravastatin → 2 H2O + NADP+ + 5 SAM + desacyl dehydro-pravastatin  (endoplasmic reticulum)
   Genes: CYP3A4
   Evidence: PMID 9929499, 1680649, 9804052, 11192474

466. DSPVSitr
   desacyl dehydro-pravastatin [endoplasmic reticulum] ⇌ desacyl dehydro-pravastatin [cytosol]

467. efflux of desacyl dehydro-pravastatin into bile
   ATP [cytosol] + H2O [cytosol] + desacyl dehydro-pravastatin [cytosol] → ADP [cytosol] + H+ [cytosol] + Pi [cytosol] + desacyl dehydro-pravastatin [extracellular]
   Genes: ABCC2 or ABCB11 or ABCG2
   Evidence: PMID 16714062, 17177112 Closed in the default model.

468. exit of desacyl dehydro-pravastatin into hepatic vein
   desacyl dehydro-pravastatin [cytosol] ⇌ desacyl dehydro-pravastatin [extracellular]
   Evidence: PMID 1680649, 11192473, 9804052, 16714062, 18563955

469. formation of epoxy derivative of tacrolimus in hepatocytes
   3 H+ + O2 + 3 SAH + Tacrolimus → 3 SAM + 31-O-Desmethyl,19-Hydroxy,37, 39-Epoxy-tacrolimus  (endoplasmic reticulum)
   Evidence: PMID 12190331, 7536652, 17965516, 16501005 Closed in the default model.

470. glucuronidation of fluvastatin
   UDP-glucuronate + fluvastatin → H+ + UDP + fluvstatin-glucuronide  (endoplasmic reticulum)
   Evidence: PMID 15801541, 11950779, 8104114 Closed in the default model.

471. spontaneous conversion of glucuronide to trans-lactone-fluvastatin in hepatocytes
   fluvstatin-glucuronide → glucuronate + trans-lactone-fluvastatin  (endoplasmic reticulum)
   Evidence: PMID 15801541, 11950779, 8104114 Closed in the default model.

472. hydrolysis of lactone to fluvastatin in hepatocytes
   H2O + trans-lactone-fluvastatin → fluvastatin  (endoplasmic reticulum)
   Evidence: PMID 15801541, 11950779, 8104114 Closed in the default model.

473. TLACFVSitr
   trans-lactone-fluvastatin [endoplasmic reticulum] → trans-lactone-fluvastatin [cytosol] Closed in the default model.

474. exit of trans-lactone-fluvastatin into hepatic vein for excretion in urine
   trans-lactone-fluvastatin [cytosol] → trans-lactone-fluvastatin [extracellular]
   Evidence: PMID 8104114, 11368292 Closed in the default model.

475. efflux of fluvastatin into bile for excretion into faeces
   ATP [cytosol] + H2O [cytosol] + fluvastatin [cytosol] → ADP [cytosol] + H+ [cytosol] + Pi [cytosol] + fluvastatin [extracellular] Closed in the default model.

476. uptake of fluvastatin by enterocytes
   HCO3- [cytosol] + fluvastatin [extracellular] → HCO3- [extracellular] + fluvastatin [cytosol]
   Genes: SLCO2B1 Closed in the default model.

477. efflux of fluvastatin from enterocytes into portal blood
   fluvastatin [cytosol] → fluvastatin [extracellular]
   Evidence: PMID 11368292 Closed in the default model.

478. threo isomer formation of fluvastatin
   fluvastatin → threo-isomer of fluvastain  (cytosol)
   Evidence: PMID 8104114 Closed in the default model.

479. exit of threo-isomer of fluvastain into hepatic vein for excretion in urine
   threo-isomer of fluvastain [cytosol] → threo-isomer of fluvastain [extracellular]
   Evidence: PMID 8104114, 11368292 Closed in the default model.

480. FVSitx
   fluvastatin [cytosol] → fluvastatin [peroxisome] Closed in the default model.

481. FVSCOAhc
   ATP + CoA + fluvastatin → AMP + PPi + fluvastatin-CoA form  (cytosol) Closed in the default model.

482. FVSCOAitx
   fluvastatin-CoA form [cytosol] → fluvastatin-CoA form [peroxisome] Closed in the default model.

483. beta oxidation (4 cycles) & CYP oxidation of fluvastatin-CoA to des-isoproylpropionic-acid-fluvastatin-CoA in hepatocytes, EC 1.3.3.6, 4.2.1.17, 1.1.1.35, 2.3.1.16, 1.14.13.-
   4 CoA + 2 H2O + 4 NAD+ + NADPH + 2 O2 + fluvastatin-CoA form → 4 acetyl-CoA + 3 H+ + 2 H2O2 + 4 NADH + NADP+ + des-isoproylpropionic-acid-fluvastatin-CoA  (peroxisome)
   Genes: ACAA1 or EHHADH or HSD17B4 or CYP2C9 or ACOX1
   Evidence: PMID 9804052, 8104114 Closed in the default model.

484. PROFVSCOAitx
   des-isoproylpropionic-acid-fluvastatin-CoA [peroxisome] → des-isoproylpropionic-acid-fluvastatin-CoA [cytosol] Closed in the default model.

485. thioesterase/ hydrolase for release of des-isoproylpropionic-acid-fluvastatin in hepatocytes
   H2O + 2 SAM + des-isoproylpropionic-acid-fluvastatin-CoA → CoA + 2 H+ + 2 SAH + des-isoproylpropionic-acid-fluvastatin  (cytosol)
   Evidence: PMID 9804052, 8104114 Closed in the default model.

486. exit of des-isoproylpropionic-acid-fluvastatin into hepatic vein
   des-isoproylpropionic-acid-fluvastatin [cytosol] → des-isoproylpropionic-acid-fluvastatin [extracellular]
   Evidence: PMID 8104114, 11368292 Closed in the default model.

487. FVSitr
   fluvastatin [cytosol] → fluvastatin [endoplasmic reticulum] Closed in the default model.

488. excretion of gliclazide into bile
   ATP [cytosol] + H2O [cytosol] + Gliclazide [cytosol] → ADP [cytosol] + H+ [cytosol] + Pi [cytosol] + Gliclazide [extracellular]
   Evidence: PMID 1794262 Closed in the default model.

489. uptake of gliclazide into enterocytes
   Gliclazide [extracellular] → Gliclazide [cytosol]
   Evidence: PMID 18844675, 1794262 Closed in the default model.

490. GLZitr
   Gliclazide [cytosol] → Gliclazide [endoplasmic reticulum] Closed in the default model.

491. oxidation of gliclazide to methyl-hydroxy-gliclazide in hepatocytes, EC 1.14.13.-, 1.14.14.1
   H+ + NADPH + O2 + Gliclazide → H2O + NADP+ + Methyl-hydroxy-gliclazide  (endoplasmic reticulum)
   Genes: CYP2C18 or CYP2C9 or CYP2C19
   Evidence: PMID 18204476, 1794262, 17517049, 8825191, 3984386 Closed in the default model.

492. MHGLZitr
   Methyl-hydroxy-gliclazide [endoplasmic reticulum] → Methyl-hydroxy-gliclazide [cytosol] Closed in the default model.

493. excretion of Methyl-hydroxy-gliclazide into bile
   ATP [cytosol] + H2O [cytosol] + Methyl-hydroxy-gliclazide [cytosol] → ADP [cytosol] + H+ [cytosol] + Pi [cytosol] + Methyl-hydroxy-gliclazide [extracellular]
   Evidence: PMID 1794262 Closed in the default model.

494. excretion of Methyl-hydroxy-gliclazide into hepatic vein
   Methyl-hydroxy-gliclazide [cytosol] → Methyl-hydroxy-gliclazide [extracellular]
   Evidence: PMID 8825191 Closed in the default model.

495. oxidation of losartan to active metabolite EXP3174 (M6) in hepatocytes, EC 1.14.13.-
   O2 + Losartan → H+ + H2O + Losartan-E3174/ losartan-M6  (endoplasmic reticulum)
   Genes: CYP2C9 or CYP3A4
   Evidence: PMID 16029066, 7736913, 1352222, 8529329, 7736926, 11408373 Closed in the default model.

496. glucuronidation of losartan-M6 to losartan-M4 in hepatocytes
   UDP-glucuronate + Losartan-E3174/ losartan-M6 → UDP + Losartan-M4 (glucuronide derivative)  (endoplasmic reticulum)
   Evidence: PMID 16029066, 1352222, 18378273 Closed in the default model.

497. LST4EXPitr
   Losartan-E3174/ losartan-M6 [endoplasmic reticulum] → Losartan-E3174/ losartan-M6 [cytosol] Closed in the default model.

498. uptake of Losartan-E3174 into hepatocytes
   chloride [cytosol] + Losartan-E3174/ losartan-M6 [extracellular] → chloride [extracellular] + Losartan-E3174/ losartan-M6 [cytosol]
   Evidence: PMID 12024214 Closed in the default model.

499. efflux of Torasemide-M1 into hepatic vein
   chloride [extracellular] + Torasemide-M1 [cytosol] → chloride [cytosol] + Torasemide-M1 [extracellular]
   Evidence: PMID 9474471 Closed in the default model.

500. uptake of Losartan-N2-glucuronide / Losartan-M7 into hepatocytes
   chloride [cytosol] + Losartan-N2-glucuronide / Losartan-M7 [extracellular] → chloride [extracellular] + Losartan-N2-glucuronide / Losartan-M7 [cytosol]
   Evidence: PMID 12024214 Closed in the default model.

501. efflux of Torasemide-M3 into hepatic vein
   chloride [extracellular] + Torasemide-M3 [cytosol] → chloride [cytosol] + Torasemide-M3 [extracellular]
   Evidence: PMID 9474471 Closed in the default model.

502. uptake of losartan via antiport into enterocytes
   chloride [cytosol] + Losartan [extracellular] → chloride [extracellular] + Losartan [cytosol]
   Evidence: PMID 12024214 Closed in the default model.

503. efflux of Torasemide-M5 into hepatic vein
   chloride [extracellular] + Torasemide-M5 [cytosol] → chloride [cytosol] + Torasemide-M5 [extracellular]
   Evidence: PMID 9474471 Closed in the default model.

504. efflux of Torasemide into hepatic vein
   chloride [extracellular] + Torasemide [cytosol] → chloride [cytosol] + Torasemide [extracellular]
   Evidence: PMID 9474471 Closed in the default model.

505. uptake of torasemide into enterocytes via antiport
   HCO3- [cytosol] + Torasemide [extracellular] → HCO3- [extracellular] + Torasemide [cytosol] Closed in the default model.

506. TMDitr
   Torasemide [cytosol] → Torasemide [endoplasmic reticulum] Closed in the default model.

507. tolyl methylhydroxylation of torasemide in hepatocytes, EC 1.14.13.-
   H+ + NADPH + O2 + Torasemide → H2O + NADP+ + Torasemide-M1  (endoplasmic reticulum)
   Genes: CYP2C9
   Evidence: PMID 7891318, 9474471, 15592327, 16969365, 19442083 Closed in the default model.

508. oxidation of torasemide-M1 to M5 in hepatocytes, EC 1.14.13.-
   O2 + Torasemide-M1 → H+ + H2O + Torasemide-M5  (endoplasmic reticulum)
   Genes: CYP2C9
   Evidence: PMID 7891318, 9474471, 15592327, 16969365, 19442083 Closed in the default model.

509. TMDM1itr
   Torasemide-M1 [endoplasmic reticulum] → Torasemide-M1 [cytosol] Closed in the default model.

510. hydroxylation of torasemide to torasemide-M3 in hepatocytes
   H+ + NADPH + O2 + Torasemide → H2O + NADP+ + Torasemide-M3  (endoplasmic reticulum)
   Evidence: PMID 7891318, 9474471, 15592327, 16969365, 19442083 Closed in the default model.

511. uptake of torasemide into hepatocytes via OAT1
   AKG [cytosol] + Na+ [extracellular] + Torasemide [extracellular] → AKG [extracellular] + Na+ [cytosol] + Torasemide [cytosol]
   Genes: SLC22A6
   Evidence: PMID 15039295, 16934049, 15592327, 10919840 Closed in the default model.

512. uptake of torasemide into enterocytes via diffusion
   Torasemide [extracellular] → Torasemide [cytosol] Closed in the default model.

513. efflux of losartan by P-gp from the enterocytes into lumen, EC 3.6.3.44
   ATP [cytosol] + H2O [cytosol] + Losartan [cytosol] → ADP [cytosol] + H+ [cytosol] + Pi [cytosol] + Losartan [extracellular]
   Genes: ABCB1
   Evidence: PMID 20103563 Closed in the default model.

514. uptake of losartan via diffusion into enterocytes
   Losartan [extracellular] → Losartan [cytosol]
   Evidence: PMID 10725273, 18824524 Closed in the default model.

515. LSTNitr
   Losartan [cytosol] → Losartan [endoplasmic reticulum] Closed in the default model.

516. formation of losartan-N1-glucuronide in hepatocytes, EC 2.4.1.17
   UDP-glucuronate + Losartan → UDP + Losartan-N1-glucuronide  (endoplasmic reticulum)
   Genes: UGT1A10
   Evidence: PMID 18378273 Closed in the default model.

517. oxidation of losartan to Losartan-M1 in hepatocytes, EC 1.14.13.-
   H+ + NADPH + O2 + Losartan → H2O + NADP+ + Losartan-M1  (endoplasmic reticulum)
   Genes: CYP2C9 or CYP3A4
   Evidence: PMID 16029066, 1352222, 18378273 Closed in the default model.

518. oxidation of losartan to Losartan-M2 in hepatocytes, EC 1.14.13.-
   H+ + NADPH + O2 + Losartan → H2O + NADP+ + Losartan-M2  (endoplasmic reticulum)
   Genes: CYP2C9 or CYP3A4
   Evidence: PMID 16029066, 1352222, 18378273 Closed in the default model.

519. oxidation of losartan to Losartan-M5 in hepatocytes, EC 1.14.13.-
   H+ + NADPH + O2 + Losartan → H2O + NADP+ + Losartan-M5  (endoplasmic reticulum)
   Genes: CYP2C9 or CYP3A4
   Evidence: PMID 16029066, 1352222, 18378273 Closed in the default model.

520. glucuronidation of losartan to losartan-M7/Losartan-N2-glucuronide in hepatocytes, EC 2.4.1.17
   UDP-glucuronate + Losartan → UDP + Losartan-N2-glucuronide / Losartan-M7  (endoplasmic reticulum)
   Genes: UGT2B7 or UGT2B17 or UGT1A9 or UGT1A1 or UGT1A8 or UGT1A10 or UGT1A3 or UGT1A7 or UGT1A4
   Evidence: PMID 16029066, 1352222, 18378273 Closed in the default model.

521. LSTNM7itr
   Losartan-N2-glucuronide / Losartan-M7 [endoplasmic reticulum] → Losartan-N2-glucuronide / Losartan-M7 [cytosol] Closed in the default model.

522. reconversion of open acid form to lactone form of lovastatin
   ATP + lovastatin-hydroxyacid form → AMP + PPi + lovastatin lactone form  (cytosol)
   Evidence: PMID 11560866, 7905377, 11950779

523. conversion of pro-durg lovastatin to active hydroxyacid form in hepatocytes, EC 3.1.1.2
   H2O + lovastatin lactone form → H+ + lovastatin-hydroxyacid form  (cytosol)
   Genes: PON3
   Evidence: PMID 9929499, 15772423, 1929403

524. efflux of lovastatin acid by P-gp from the enterocytes into lumen, EC 3.6.3.44
   ATP [cytosol] + H2O [cytosol] + lovastatin-hydroxyacid form [cytosol] → ADP [cytosol] + H+ [cytosol] + Pi [cytosol] + lovastatin-hydroxyacid form [extracellular]
   Genes: ABCB1
   Evidence: PMID 20103563 Closed in the default model.

525. LVSTACIDitr
   lovastatin-hydroxyacid form [cytosol] → lovastatin-hydroxyacid form [endoplasmic reticulum] Closed in the default model.

526. hydroxylation of lovastatin-hydroxyacid form to 6-beta-hydroxy-lovastatin-acid form, EC 1.14.13.-, 1.14.14.1
   H+ + NADPH + O2 + lovastatin-hydroxyacid form → H2O + NADP+ + 6'-beta-hydroxy-lovastatin-acid form  (endoplasmic reticulum)
   Genes: CYP3A5 or CYP2C8 or CYP3A4
   Evidence: PMID 15998357 Closed in the default model.

527. 6HLVSTACIDitr
   6'-beta-hydroxy-lovastatin-acid form [endoplasmic reticulum] → 6'-beta-hydroxy-lovastatin-acid form [cytosol] Closed in the default model.

528. hydroxylation of lovastatin-hydroxyacid form to 6-beta-hydroxy-lovastatin-acid form, EC 1.14.13.-, 1.14.14.1
   H+ + NADPH + O2 + lovastatin-hydroxyacid form → 2 H2O + NADP+ + 6'-exomethylene-lovastatin-acid form  (endoplasmic reticulum)
   Genes: CYP3A5 or CYP2C8 or CYP3A4
   Evidence: PMID 15998357 Closed in the default model.

529. 6MELVACIDitr
   6'-exomethylene-lovastatin-acid form [endoplasmic reticulum] → 6'-exomethylene-lovastatin-acid form [cytosol] Closed in the default model.

530. efflux of lovastatin lactone by P-gp from the enterocytes into lumen, EC 3.6.3.44
   ATP [cytosol] + H2O [cytosol] + lovastatin lactone form [cytosol] → ADP [cytosol] + H+ [cytosol] + Pi [cytosol] + lovastatin lactone form [extracellular]
   Genes: ABCB1
   Evidence: PMID 20103563 Closed in the default model.

531. uptake of lovastatin by enterocytes
   lovastatin lactone form [extracellular] ⇌ lovastatin lactone form [cytosol]
   Evidence: PMID 16714062

532. LVSTitr
   lovastatin lactone form [cytosol] ⇌ lovastatin lactone form [endoplasmic reticulum]

533. oxidation of lovastatin to 3-hydroxy-lovastatin in hepatocytes, EC 1.14.13.-, 1.14.14.1
   H+ + NADPH + O2 + lovastatin lactone form → H2O + NADP+ + 3''-hydroxy-lovastatin lactone form  (endoplasmic reticulum)
   Genes: CYP3A5 or CYP2C8 or CYP3A4
   Evidence: PMID 1929403, 15998357, 11029845

534. 3HLVSTitr
   3''-hydroxy-lovastatin lactone form [endoplasmic reticulum] ⇌ 3''-hydroxy-lovastatin lactone form [cytosol]

535. oxidation of lovastatin to 6-beta-hydroxy-lovastatin in hepatocytes, EC 1.14.13.-, 1.14.14.1
   H+ + NADPH + O2 + lovastatin lactone form → H2O + NADP+ + 6'-beta-hydroxy-lovastatin lactone form  (endoplasmic reticulum)
   Genes: CYP3A5 or CYP2C8 or CYP3A4
   Evidence: PMID 1929403, 15998357, 11029845 Closed in the default model.

536. 6HLVSTitr
   6'-beta-hydroxy-lovastatin lactone form [endoplasmic reticulum] → 6'-beta-hydroxy-lovastatin lactone form [cytosol] Closed in the default model.

537. oxidation of lovastatin to 6-exomethylene-lovastatin in hepatocytes, EC 1.14.13.-, 1.14.14.1
   H+ + NADPH + O2 + lovastatin lactone form → 2 H2O + NADP+ + 6'-exomethylene-lovastatin lactone form  (endoplasmic reticulum)
   Genes: CYP3A5 or CYP2C8 or CYP3A4
   Evidence: PMID 1929403, 15998357, 11029845 Closed in the default model.

538. 6MELVSTitr
   6'-exomethylene-lovastatin lactone form [endoplasmic reticulum] → 6'-exomethylene-lovastatin lactone form [cytosol] Closed in the default model.

539. efflux of midazolam-glucuronide into hepatic vein
   Midazolam-glucuronide [cytosol] → Midazolam-glucuronide [extracellular]
   Evidence: PMID 18256203, 7199324 Closed in the default model.

540. uptake of midazolam by enterocytes
   Midazolam [extracellular] → Midazolam [cytosol]
   Evidence: PMID 17498391 Closed in the default model.

541. efflux of midazolam by P-gp from the enterocytes into lumen, EC 3.6.3.44
   ATP [cytosol] + H2O [cytosol] + Midazolam [cytosol] → ADP [cytosol] + H+ [cytosol] + Pi [cytosol] + Midazolam [extracellular]
   Genes: ABCB1
   Evidence: PMID 12751631 Closed in the default model.

542. MDZitr
   Midazolam [cytosol] → Midazolam [endoplasmic reticulum] Closed in the default model.

543. MDZGLChr
   UDP-glucuronate + Midazolam → UDP + Midazolam-glucuronide  (endoplasmic reticulum) Closed in the default model.

544. MDZGLCitr
   Midazolam-glucuronide [endoplasmic reticulum] → Midazolam-glucuronide [cytosol] Closed in the default model.

545. pravastatin efflux into lumen for excretion into feces
   ATP [cytosol] + H2O [cytosol] + pravastatin [cytosol] → ADP [cytosol] + H+ [cytosol] + Pi [cytosol] + pravastatin [extracellular]
   Genes: ABCC2 or ABCG2
   Evidence: PMID 17177112
   Rhea 63909, 63908 Closed in the default model.

546. uptake of pravastatin by enterocytes via proton coupled mechanism
   H+ [extracellular] + pravastatin [extracellular] → H+ [cytosol] + pravastatin [cytosol]
   Evidence: PMID 11192473, 1680649, 11192473 Closed in the default model.

547. pravastatin exit into portal blood
   pravastatin [cytosol] ⇌ pravastatin [extracellular]
   Evidence: PMID 11192473

548. uptake of pravastatin by enterocytes
   HCO3- [cytosol] + pravastatin [extracellular] → HCO3- [extracellular] + pravastatin [cytosol]
   Genes: SLCO2B1
   Evidence: PMID 12724351 Closed in the default model.

549. PVSitr
   pravastatin [cytosol] ⇌ pravastatin [endoplasmic reticulum]

550. glucuronidation of pravastatin in hepatocytes
   UDP-glucuronate + pravastatin → H+ + UDP + pravastatin glucuronide  (endoplasmic reticulum)
   Evidence: PMID 1680649, 11950779 Closed in the default model.

551. PVSGLUCitr
   pravastatin glucuronide [endoplasmic reticulum] → pravastatin glucuronide [cytosol] Closed in the default model.

552. efflux of pravastatin glucuronide into bile
   ATP [cytosol] + H2O [cytosol] + pravastatin glucuronide [cytosol] → ADP [cytosol] + H+ [cytosol] + Pi [cytosol] + pravastatin glucuronide [extracellular]
   Genes: ABCC2 or ABCB11 or ABCG2
   Evidence: PMID 16714062, 17177112 Closed in the default model.

553. exit of pravastatin glucuronide into hepatic vein
   pravastatin glucuronide [cytosol] → pravastatin glucuronide [extracellular]
   Evidence: PMID 1680649, 11192473, 9804052, 16714062, 18563955 Closed in the default model.

554. formation of triol metabolite of pravastatin in hepatocytes, EC 1.14.13.-
   2 H+ + 2 NADPH + 2 O2 + pravastatin → H2O2 + 2 NADP+ + triol metabolite of pravastatin  (endoplasmic reticulum)
   Genes: CYP3A4
   Evidence: PMID 9929499, 1680649, 9804052, 11192474 Closed in the default model.

555. TRIPVSitr
   triol metabolite of pravastatin [endoplasmic reticulum] → triol metabolite of pravastatin [cytosol] Closed in the default model.

556. efflux of triol metabolite of pravastatin into bile
   ATP [cytosol] + H2O [cytosol] + triol metabolite of pravastatin [cytosol] → ADP [cytosol] + H+ [cytosol] + Pi [cytosol] + triol metabolite of pravastatin [extracellular]
   Genes: ABCC2 or ABCB11 or ABCG2
   Evidence: PMID 16714062, 17177112 Closed in the default model.

557. exit of triol metabolite of pravastatin into hepatic vein
   triol metabolite of pravastatin [cytosol] → triol metabolite of pravastatin [extracellular]
   Evidence: PMID 1680649, 11192473, 9804052, 16714062, 18563955 Closed in the default model.

558. efflux of simvastatin dihydroxy acid form into bile
   ATP [cytosol] + H2O [cytosol] + simvastatin dihydroxy acid form [cytosol] → ADP [cytosol] + H+ [cytosol] + Pi [cytosol] + simvastatin dihydroxy acid form [extracellular]
   Genes: ABCB1 Closed in the default model.

559. beta-glucuronidation of simvastatin-acyl-glucuronide to simvastatin dihydroxy acid form, EC 3.2.1.31
   H2O + simvastatin-acyl-glucuronide → glucuronate + H+ + simvastatin dihydroxy acid form  (endoplasmic reticulum)
   Genes: GUSB
   Evidence: PMID 11950779

560. glucuronidation of the open acid form of simvastatin, EC 2.4.1.17
   UDP-glucuronate + simvastatin dihydroxy acid form → UDP + simvastatin-acyl-glucuronide  (endoplasmic reticulum)
   Genes: UGT1A1 or UGT1A3
   Evidence: PMID 11950779

561. spontaneous conversion of glucuronide to lactone form of simvastatin
   simvastatin-acyl-glucuronide → glucuronate + simvastatin lactone form  (endoplasmic reticulum)
   Evidence: PMID 11950779 Closed in the default model.

562. SMVitr
   simvastatin lactone form [cytosol] ⇌ simvastatin lactone form [endoplasmic reticulum]

563. efflux of simvastatin dihydroxy acid form into hepatic vein
   simvastatin dihydroxy acid form [cytosol] → simvastatin dihydroxy acid form [extracellular]
   Evidence: PMID 1971563 Closed in the default model.

564. efflux of simvastatin by P-gp from the enterocytes into lumen, EC 3.6.3.44
   ATP [cytosol] + H2O [cytosol] + simvastatin lactone form [cytosol] → ADP [cytosol] + H+ [cytosol] + Pi [cytosol] + simvastatin lactone form [extracellular]
   Genes: ABCB1
   Evidence: PMID 15616150 Closed in the default model.

565. uptake of simvastatin by enterocytes
   simvastatin lactone form [extracellular] ⇌ simvastatin lactone form [cytosol]
   Evidence: PMID 16714062

566. conversion of simvastatin pro-drug to active form, EC 3.1.1.2
   H2O + simvastatin lactone form → H+ + simvastatin dihydroxy acid form  (cytosol)
   Genes: PON3
   Evidence: PMID 1976071, 9321523, 1971563, 11950779

567. conversion of open acid form to lactone form of simvastatin
   ATP + simvastatin dihydroxy acid form → AMP + PPi + simvastatin lactone form  (cytosol)
   Evidence: PMID 11950779

568. SMVACIDitr
   simvastatin dihydroxy acid form [cytosol] → simvastatin dihydroxy acid form [endoplasmic reticulum] Closed in the default model.

569. uptake of simvastatin by hepatocytes
   HCO3- [cytosol] + simvastatin lactone form [extracellular] → HCO3- [extracellular] + simvastatin lactone form [cytosol]
   Genes: SLCO1B1
   Evidence: PMID 21245207, 19785645, 21942630 Closed in the default model.

570. uptake of tacrolimus by enterocytes
   Tacrolimus [extracellular] → Tacrolimus [cytosol]
   Evidence: PMID 12676880 Closed in the default model.

571. efflux of tacrolimus into intestinal lumen by P-gp
   ATP [cytosol] + H2O [cytosol] + Tacrolimus [cytosol] → ADP [cytosol] + H+ [cytosol] + Pi [cytosol] + Tacrolimus [extracellular]
   Genes: ABCB1 Closed in the default model.

572. TACRitr
   Tacrolimus [cytosol] → Tacrolimus [endoplasmic reticulum] Closed in the default model.